Cardiolipin Biosynthesis CL(15:0/16:1(9Z)/18:1(11Z)/20:1(11Z)) (SMP0097897, PW098920)

Organism: Drosophila melanogaster
Category: Metabolite Pathway / Metabolic

Description
Cardiolipin (CL) is an important component of the inner mitochondrial membrane where it constitutes about 20% of the total lipid composition. It is essential for the optimal function of numerous enzymes that are involved in mitochondrial energy metabolism (Wikipedia). Cardiolipin biosynthesis occurs mainly in the mitochondria, but there also exists an alternative synthesis route for CDP-diacylglycerol that takes place in the endoplasmic reticulum. This second route may supplement this pathway. All membrane-localized enzymes are coloured dark green in the image. First, dihydroxyacetone phosphate (or glycerone phosphate) from glycolysis is used by the cytosolic enzyme glycerol-3-phosphate dehydrogenase [NAD(+)] to synthesize sn-glycerol 3-phosphate. Second, the mitochondrial outer membrane enzyme glycerol-3-phosphate acyltransferase esterifies an acyl-group to the sn-1 position of sn-glycerol 3-phosphate to form 1-acyl-sn-glycerol 3-phosphate (lysophosphatidic acid or LPA). Third, the enzyme 1-acyl-sn-glycerol-3-phosphate acyltransferase converts LPA into phosphatidic acid (PA or 1,2-diacyl-sn-glycerol 3-phosphate) by esterifying an acyl-group to the sn-2 position of the glycerol backbone. PA is then transferred to the inner mitochondrial membrane to continue cardiolipin synthesis. Fourth, magnesium-dependent phosphatidate cytidylyltransferase catalyzes the conversion of PA into CDP-diacylglycerol. Fifth, CDP-diacylglycerol--glycerol-3-phosphate 3-phosphatidyltransferase synthesizes phosphatidylglycerophosphate (PGP). Sixth, phosphatidylglycerophosphatase and protein-tyrosine phosphatase dephosphorylates PGP to form phosphatidylglycerol (PG). Last, cardiolipin synthase catalyzes the synthesis of cardiolipin by transferring a phosphatidyl group from a second CDP-diacylglycerol to PG. It requires a divalent metal cation cofactor.

Proteins
Phosphatidate cytidylyltransferase (CdsA-RA, B6IDT4); BcDNA.GH07066 (mino, Q9Y137); 1-acyl-sn-glycerol-3-phosphate acyltransferase (Agpat1, Q9VYJ4); Glycerol-3-phosphate dehydrogenase [NAD(+)], cytoplasmic (Gpdh, Q9VML0); CDP-diacylglycerol--glycerol-3-phosphate 3-phosphatidyltransferase (PL D, Q9VE36); Phosphatidylglycerophosphatase and protein-tyrosine phosphatase 1 (PTPMT1, Q9VCI6); Probable cardiolipin synthase (CMP-forming) (CLS, Q9VBN4)

Metabolites
CDP-DG(15:0/16:1(9Z)); CDP-DG(18:1(11Z)/20:1(11Z)); CL(15:0/16:1(9Z)/18:1(11Z)/20:1(11Z)); Coenzyme A; Cytidine monophosphate; Cytidine triphosphate; Dihydroxyacetone phosphate; Glycerol 3-phosphate; Hydrogen Ion; LPA(15:0/0:0); NAD; NADH; PA(15:0/16:1(9Z)); PG(15:0/16:1(9Z)); PGP(15:0/16:1(9Z)); Palmitoleyl-CoA; Pentadecanoyl-CoA; Phosphate; Pyrophosphate; Water

Steps
1. NADH + Dihydroxyacetone phosphate + Hydrogen Ion => NAD + Glycerol 3-phosphate; enzyme: Glycerol-3-phosphate dehydrogenase [NAD(+)], cytoplasmic (Gpdh)
2. Pentadecanoyl-CoA + Glycerol 3-phosphate => Coenzyme A + LPA(15:0/0:0); enzyme: BcDNA.GH07066 (mino)
3. LPA(15:0/0:0) + Palmitoleyl-CoA => Coenzyme A + PA(15:0/16:1(9Z)); enzyme: 1-acyl-sn-glycerol-3-phosphate acyltransferase (Agpat1)
4. Transport: PA(15:0/16:1(9Z)) [Mitochondrial Outer Membrane] => PA(15:0/16:1(9Z)) [Mitochondrial Inner Membrane]
5. Cytidine triphosphate + PA(15:0/16:1(9Z)) => CDP-DG(15:0/16:1(9Z)) + Pyrophosphate; enzyme: Phosphatidate cytidylyltransferase (CdsA-RA); EC 2.7.7.41
6. CDP-DG(15:0/16:1(9Z)) + Glycerol 3-phosphate => Cytidine monophosphate + PGP(15:0/16:1(9Z)); enzyme: CDP-diacylglycerol--glycerol-3-phosphate 3-phosphatidyltransferase (PL D); EC 2.7.8.5
7. Water + PGP(15:0/16:1(9Z)) => PG(15:0/16:1(9Z)) + Phosphate; enzyme: Phosphatidylglycerophosphatase and protein-tyrosine phosphatase 1 (PTPMT1)
8. PG(15:0/16:1(9Z)) + CDP-DG(18:1(11Z)/20:1(11Z)) => Cytidine monophosphate + CL(15:0/16:1(9Z)/18:1(11Z)/20:1(11Z)); enzyme: Probable cardiolipin synthase (CMP-forming) (CLS)

Linked pathways
Glycolysis via Dihydroxyacetone phosphate

References
PMID 21676256, PMID 22409430, PMID 21985965, PMID 10731132, PMID 12537568, PMID 12537572